# Cardiolipin Biosynthesis CL(i-12:0/i-13:0/a-17:0/a-21:0)[rac] (SMP0557525)

Organism: Bos taurus
Category: Metabolite Pathway / Metabolic
Propagated by homology from SMP0382252

## Reactions among these elements
1. Dihydroxyacetone phosphate + NADH => Glycerol 3-phosphate + NAD; catalyst: Glycerol-3-phosphate dehydrogenase [NAD(+)], cytoplasmic (GPD1)
2. Isododecanoyl-CoA + Glycerol 3-phosphate => Coenzyme A + LysoPA(i-12:0/0:0); catalyst: Glycerol-3-phosphate acyltransferase
3. LysoPA(i-12:0/0:0) + Isotridecanoyl-CoA => PA(i-12:0/i-13:0) + Coenzyme A; catalyst: 1-Acyl-sn-glycerol-3-phosphate acyltransferase epsilon
4. Cytidine triphosphate + PA(i-12:0/i-13:0) => Pyrophosphate + CDP-DG(i-12:0/i-13:0); catalyst: Phosphatidate cytidylyltransferase 2
5. CDP-DG(i-12:0/i-13:0) + Glycerol 3-phosphate => PGP(i-12:0/i-13:0) + Cytidine monophosphate; catalyst: CDP-diacylglycerol--glycerol-3-phosphate 3-phosphatidyltransferase, mitochondrial

## Proteins
Glycerol-3-phosphate dehydrogenase [NAD(+)], cytoplasmic (GPD1, Q5EA88); Glycerol-3-phosphate dehydrogenase [NAD(+)], cytoplasmic (GPD1, Q2HJE6); Phosphatidate cytidylyltransferase 2 (CDS2, A0JNC1); CDP-diacylglycerol--glycerol-3-phosphate 3-phosphatidyltransferase, mitochondrial (PGS1, Q2KJ28); Glycerol-3-phosphate acyltransferase; 1-Acyl-sn-glycerol-3-phosphate acyltransferase epsilon; Phosphatidylglycerophosphatase and protein-tyrosine phosphatase 1; Cardiolipin synthase

## Genes in the diagram
GPAM, AGPAT4, PTPMT1, CRLS1

## Metabolites
CDP-DG(a-17:0/a-21:0); CDP-DG(i-12:0/i-13:0); Coenzyme A; Cytidine monophosphate; Cytidine triphosphate; Dihydroxyacetone phosphate; Glycerol 3-phosphate; Hydrogen Ion; Isododecanoyl-CoA; Isotridecanoyl-CoA; LysoPA(i-12:0/0:0); NAD; NADH; PA(i-12:0/i-13:0); PG(16:0/16:0); PGP(i-12:0/i-13:0); Phosphate; Pyrophosphate; Water

## Summary
Cardiolipin (CL) is an important component of the inner mitochondrial membrane where it constitutes about 20% of the total lipid composition. It is essential for the optimal function of numerous enzymes that are involved in mitochondrial energy metabolism (Wikipedia). Cardiolipin biosynthesis occurs mainly in the mitochondria, but there also exists an alternative synthesis route for CDP-diacylglycerol that takes place in the endoplasmic reticulum. This second route may supplement this pathway. All membrane-localized enzymes are coloured dark green in the image. First, dihydroxyacetone phosphate (or glycerone phosphate) from glycolysis is used by the cytosolic enzyme glycerol-3-phosphate dehydrogenase [NAD(+)] to synthesize sn-glycerol 3-phosphate. Second, the mitochondrial outer membrane enzyme glycerol-3-phosphate acyltransferase esterifies an acyl-group to the sn-1 position of sn-glycerol 3-phosphate to form 1-acyl-sn-glycerol 3-phosphate (lysophosphatidic acid or LPA). Third, the enzyme 1-acyl-sn-glycerol-3-phosphate acyltransferase converts LPA into phosphatidic acid (PA or 1,2-diacyl-sn-glycerol 3-phosphate) by esterifying an acyl-group to the sn-2 position of the glycerol backbone. PA is then transferred to the inner mitochondrial membrane to continue cardiolipin synthesis. Fourth, magnesium-dependent phosphatidate cytidylyltransferase catalyzes the conversion of PA into CDP-diacylglycerol. Fifth, CDP-diacylglycerol--glycerol-3-phosphate 3-phosphatidyltransferase synthesizes phosphatidylglycerophosphate (PGP). Sixth, phosphatidylglycerophosphatase and protein-tyrosine phosphatase dephosphorylates PGP to form phosphatidylglycerol (PG). Last, cardiolipin synthase catalyzes the synthesis of cardiolipin by transferring a phosphatidyl group from a second CDP-diacylglycerol to PG. It requires a divalent metal cation cofactor.

## References
PMID 16305752, PMID 16276094, PMID 19393038